ZS_bin_11_pep (JianfengLiu1/Biohydrogen_GEMs_iMeta): Exchange and demand reactions
Organism: an organism or community that the file does not name
3 reactions.

Boundary reactions, extracellular space, both ways: Propanoyl phosphate.
Boundary reactions, cytosol, leaves the system: Lipoate (protein bound); Molybdate.